One subsystem of Treponema_bryantii_NK4A124_[TrebryNK4A124_FD] (thh32/MiMiC2), a genome-scale metabolic model of Treponema bryantii NK4A124: 3 reactions and 1 gene.

- NAD + CoA + 3-Methyl-2-oxobutanoate -> CO2 + NADH + Isobutyryl-CoA in the cytosol. 3-methyl-2-oxobutanoate:NAD+ oxidoreductase (CoA-mehtylpropanoylating) (EC 1.2.1.25), encoded by scaffold00009_150647_149601.
- NAD + CoA + 4MOP -> CO2 + NADH + Isovaleryl-CoA in the cytosol. 4-methyl-2-oxopentanoate:NAD+ oxidoreductase (CoA-mehtylpropanoylating) (EC 1.2.1.25), encoded by scaffold00009_150647_149601.
- NAD + CoA + 3MOP -> CO2 + NADH + 2-Methylbutyryl-CoA in the cytosol. (S)-3-methyl-2-oxopentanoate:NAD+ 2-oxidoreductase (CoA-methylbutanoylating) (EC 1.2.1.25), encoded by scaffold00009_150647_149601.

Subsystem: L-isoleucine degradation I